SRR9274610.asm1 (Gibbons-Lab/2021_microbiome_course_data): Propanoate metabolism
Organism: an organism or community that the file does not name
5 reactions and 5 genes.
The model file names no subsystems; reactions are grouped by the subsystem or pathway that their identifiers have in BiGG, VMH, KEGG or MetaCyc, so a group may be only a fragment of its pathway.

- ATP + CoA + Propionate (n-C3:0) → AMP + Propanoyl-CoA + Diphosphate in the cytosol. Acetyl-CoA synthase (propionate) (EC 6.2.1.17), encoded by k141_122_42.
- CoA + Propionyladenylate ⇌ AMP + Propanoyl-CoA in the cytosol. PACPT_1, encoded by k141_122_42 or k141_60_17.
- ATP + Bicarbonate + Propanoyl-CoA → ADP + H+ + (S)-Methylmalonyl-CoA + Phosphate in the cytosol. Propionyl-CoA carboxylase (EC 6.4.1.3), encoded by k141_41_29 or k141_52_59 or k141_95_111.
- ATP + Propionate (n-C3:0) ⇌ Propionyladenylate + Diphosphate in the cytosol. APAT_1, encoded by k141_122_42 or k141_60_17.
- CoA + (S)-Methylmalonate semialdehyde + NAD+ → CO2 + NADH + Propanoyl-CoA in the cytosol. (S)-Methylmalonate semialdehyde:NAD+ oxidoreductase (CoA-propanoylating) (EC 1.2.1.27), no gene assigned.